# Fructose and mannose metabolism - Ehrlichia chaffeensis Saint Vincent
KEGG pathway echv00051
Organism: Ehrlichia chaffeensis Saint Vincent (Prokaryotes > Bacteria > Alphaproteobacteria > Ehrlichia)
Projected from a reference pathway through KEGG orthologs, so not all of it need apply to this organism.
Class: Metabolism > Carbohydrate metabolism

## Reactions
- D-Fructose 1,6-bisphosphate => D-Fructose 6-phosphate. D-Fructose 1,6-bisphosphate + H2O <=> D-Fructose 6-phosphate + Orthophosphate (R00762, EC 3.1.3.11). Catalysed by fructose-1,6-bisphosphatase II: glpX (ECHSTV_0742).
- D-Glyceraldehyde 3-phosphate <=> Glycerone phosphate (R01015, EC 5.3.1.1). Catalysed by triosephosphate isomerase (TIM): tpiA (ECHSTV_0476).
- D-Allose 6-phosphate <=> D-Allulose 6-phosphate (R09030, EC 5.3.1.6). Catalysed by ribose 5-phosphate isomerase B: rpiB (ECHSTV_0484).
